(aminomethyl)phosphonate degradation in an organism or community that the file does not name
Subsystem of gapseq_com (YunliEricHsieh/IMIC), a genome-scale metabolic model of an organism or community that the file does not name. It holds 7 reactions and 7 genes.
The model file names no subsystems; reactions are grouped by the subsystem or pathway that their identifiers have in BiGG, VMH, KEGG or MetaCyc, so a group may be only a fragment of its pathway.

1. Triphosphate phosphohydrolase (MNXR103069_c8)
   Triphosphate-c0 + H2O-c0 => H+-c0 + PPi-c0 + Phosphate-c0  (c 8)
   Genes: HLX50_09425

2. diphosphate phosphohydrolase (MNXR145285_c8)
   PPi-c0 + H2O-c0 => H+-c0 + 2 Phosphate-c0  (c 8)
   Genes: HLX50_07840

3. adenine phosphoribosyltransferase (MNXR152886_c8)
   H+-c0 + PPi-c0 + AICAR-c0 => PRPP-c0 + C04051-c0  (c 8)
   Genes: HLX50_08245

4. AMP:diphosphate phospho-D-ribosyltransferase (MNXR190607_c8)
   PRPP-c0 + Adenine-c0 => H+-c0 + PPi-c0 + AMP-c0  (c 8)
   Genes: HLX50_16785

5. GMP:diphosphate 5-phospho-alpha-D-ribosyltransferase (MNXR145113_c8)
   PRPP-c0 + Guanine-c0 => H+-c0 + PPi-c0 + GMP-c0  (c 8)

6. 1-(5'-Phosphoribosyl)-5-amino-4-imidazolecarboxamide:pyrophosphate phosphoribosyltransferase (MNXR152885_c8)
   PRPP-c0 + 5-Amino-4-imidazolecarboxyamide-c0 => H+-c0 + PPi-c0 + AICAR-c0  (c 8)
   Genes: HLX50_08530 or HLX50_11260 or HLX50_17800

7. adenine phosphoribosyltransferase (MNXR152886_c8_r)
   PRPP-c0 + C04051-c0 => H+-c0 + PPi-c0 + AICAR-c0  (c 8)